One subsystem of SRR22360819_bin.20 (ParkinsonLab/Chicken_microbiome), a genome-scale metabolic model of an organism or community that the file does not name: 7 reactions and 3 genes.

1. L-Leucine:2-oxoglutarate aminotransferase, EC 2.6.1.42
   2-Oxoglutarate + L-Leucine ⇌ L-Glutamate + 4MOP  (cytosol)
   Genes: k141_123781_1083_2066 or k141_26570_2346_1345

2. L-Valine:2-oxoglutarate aminotransferase, EC 2.6.1.42
   2-Oxoglutarate + L-Valine ⇌ L-Glutamate + 3-Methyl-2-oxobutanoate  (cytosol)
   Genes: k141_123781_1083_2066 or k141_26570_2346_1345

3. L-Isoleucine:2-oxoglutarate aminotransferase, EC 2.6.1.42
   2-Oxoglutarate + L-Isoleucine ⇌ L-Glutamate + 3MOP  (cytosol)
   Genes: k141_123781_1083_2066 or k141_26570_2346_1345

4. 2,3-Dihydroxy-3-methylbutanoate hydro-lyase, EC 4.2.1.9
   2,3-Dihydroxy-isovalerate → H2O + 3-Methyl-2-oxobutanoate  (cytosol)
   Genes: k141_88443_4241_2586

5. (R)-2,3-Dihydroxy-3-methylpentanoate hydro-lyase, EC 4.2.1.9
   2,3-Dihydroxy-3-methylvalerate → H2O + 3MOP  (cytosol)
   Genes: k141_88443_4241_2586

6. dihydroxy-acid dehydratase (2,3-dihydroxy-3-methylpentanoate), EC 4.2.1.9
   2,3-Dihydroxy-3-methylvalerate → H2O + (R)-2-Oxo-3-methylpentanoate  (cytosol)
   Genes: k141_88443_4241_2586

7. (R)-2,3-Dihydroxy-3-methylbutanoate hydro-lyase, EC 4.2.1.9
   (2R)-2,3-dihydroxy-3-methylbutanoate → H2O + 3-Methyl-2-oxobutanoate  (cytosol)
   Genes: k141_88443_4241_2586

Genes: k141_123781_1083_2066, k141_26570_2346_1345, k141_88443_4241_2586

Subsystem: L-valine biosynthesis